Iron uptake and metabolism in an organism or community that the file does not name
Subsystem of SRR9274651.asm1 (Gibbons-Lab/2021_microbiome_course_data), a genome-scale metabolic model of an organism or community that the file does not name. It holds 6 reactions and 3 genes.
The model file names no subsystems; reactions are grouped by the subsystem or pathway that their identifiers have in BiGG, VMH, KEGG or MetaCyc, so a group may be only a fragment of its pathway.

1. Iron transport from ferric dicitrate via ABC system  periplasm
   ATP [cytosol] + Fe(III)dicitrate [periplasm] + H2O [cytosol] → ADP [cytosol] + Fe(III)dicitrate [cytosol] + H+ [cytosol] + Phosphate [cytosol]
   Genes: k141_11_31 or k141_16_72

2. Ferric dicitrate chelation
   2 Citrate + Iron (Fe3+) ⇌ Fe(III)dicitrate  (cytosol)
   Genes: none (spontaneous)

3. Ferrypioverdine  Pputida specific  Ton dependent transport
   Ferrypyoverdine P putida KT2440 specific [extracellular space] + H+ [periplasm] → Ferrypyoverdine P putida KT2440 specific [periplasm] + H+ [cytosol]

4. Ferrypyoverdine  dissociation reduction  Pputida specific
   2 Ferrypyoverdine P putida KT2440 specific + Reduced pyrroloquinoline-quinone ⇌ 2 Fe2+ + 2 H+ + Pyrroloquinoline-quinone + 2 Pyoverdine P putida specific  (periplasm)

5. Pyoverdine export system
   ATP [cytosol] + H2O [cytosol] + Pyoverdine P putida specific [periplasm] → ADP [cytosol] + H+ [cytosol] + Phosphate [cytosol] + Pyoverdine P putida specific [extracellular space]
   Genes: k141_11_167

6. Ferripyoverdine complex formation  P putida KT2440 specific
   Iron (Fe3+) + Pyoverdine P putida specific ⇌ Ferrypyoverdine P putida KT2440 specific  (extracellular space)
   Genes: none (spontaneous)

Genes: k141_11_31, k141_16_72, k141_11_167